One subsystem of AGORA2 Staphylococcus aureus subsp aureus MW2, a genome-scale metabolic model of Staphylococcus aureus subsp aureus MW2, version 2.01: 6 reactions and 4 genes.

1. (5-Glutamyl)-peptide:amino-acid 5-glutamyltransferase, EC 2.3.2.2
   L-3-Cyanoalanine + L-glutamate + H+ <=> gamma-Glutamyl-beta-cyanoalanine + H2O  (cytosol)
   Genes: MW_RS00965

2. (5-Glutamyl)-peptide:amino-acid 5-glutamyltransferase, EC 2.3.2.2
   L-3-Cyanoalanine + L-glutamate + 2 H+ => gamma-Glutamyl-3-aminopropiononitrile + CO2 + H2O  (cytosol)
   Genes: MW_RS00965

3. Alanyl Aminopeptidase (Cys-Gly), EC 3.4.11.1, 3.4.11.2, 3.4.11.23, 3.4.13.-, 3.4.13.18
   L-cysteinylglycine + H2O => L-cysteine + Glycine  (cytosol)
   Genes: MW_RS09950 or MW_RS04460 or MW_RS07930

4. Gamma-Glutamylcysteine Synthetase, EC 6.3.2.2
   ATP + L-cysteine + L-glutamate => ADP + gamma-L-Glutamyl-L-cysteine + H+ + phosphate  (cytosol)

5. Glutathione Synthetase, EC 6.3.2.3
   ATP + gamma-L-Glutamyl-L-cysteine + Glycine => ADP + Reduced glutathione + H+ + phosphate  (cytosol)

6. Gamma-glutamyltransferase, EC 2.3.2.2
   L-cysteinylglycine + L-glutamate => Reduced glutathione + H2O  (cytosol)
   Genes: MW_RS00965

Genes: MW_RS00965, MW_RS09950, MW_RS04460, MW_RS07930

Subsystem: Glutathione metabolism